inosine-5'-phosphate biosynthesis I in an organism or community that the file does not name
Subsystem of bin_176 (David-Lee86/min-com-choc), a genome-scale metabolic model of an organism or community that the file does not name. It holds 6 reactions and 6 genes.

reaction | equation | compartment | EC | gene rule | PMID
RXN0-742: 5-amino-1-(5-phospho-D-ribosyl)imidazole:carbon-dioxide ligase | 5-amino-1-(5-phospho-β-D-ribosyl)imidazole + ATP + hydrogencarbonate => 2 H+ + N5-carboxyaminoimidazole ribonucleotide + ADP + phosphate | cytosol | - | bin_176_contig15_15056_16024_+ | -
RXN0-743: 5-carboxyamino-1-(5-phospho-D-ribosyl)imidazole carboxymutase | N5-carboxyaminoimidazole ribonucleotide => 5-amino-1-(5-phospho-D-ribosyl)imidazole-4-carboxylate | cytosol | - | bin_176_contig15_14255_14902_+ | -
SAICARSYN-RXN: 1-(5-Phosphoribosyl)-5-amino-4-carboxyimidazole:L-aspartate ligase | ATP + 5-amino-1-(5-phospho-D-ribosyl)imidazole-4-carboxylate + L-aspartate => H+ + ADP + phosphate + 5'-phosphoribosyl-4-(N-succinocarboxamide)-5-aminoimidazole | cytosol | - | bin_176_contig15_16043_16795_+ | -
AICARSYN-RXN: 1-(5'-Phosphoribosyl)-5-amino-4-(N-succinocarboxamide)-imidazole | 5'-phosphoribosyl-4-(N-succinocarboxamide)-5-aminoimidazole => fumarate + 5-amino-1-(5-phospho-D-ribosyl)imidazole-4-carboxamide | cytosol | - | - | -
AICARTRANSFORM-RXN: 10-Formyltetrahydrofolate:5'-phosphoribosyl-5-amino-4- | an N10-formyltetrahydrofolate + 5-amino-1-(5-phospho-D-ribosyl)imidazole-4-carboxamide => a tetrahydrofolate + 5-formamido-1-(5-phospho-D-ribosyl)-imidazole-4-carboxamide | cytosol | - | (bin_176_contig15_23641_24270_+) or (bin_176_contig15_23331_23615_+) or (bin_176_contig15_24281_24688_+) | -
IMPCYCLOHYDROLASE-RXN: IMP 1,2-hydrolase (decyclizing) | 5-formamido-1-(5-phospho-D-ribosyl)-imidazole-4-carboxamide => IMP + H2O | cytosol | - | (bin_176_contig15_23641_24270_+) or (bin_176_contig15_23331_23615_+) or (bin_176_contig15_24281_24688_+) | -

Genes: bin_176_contig15_23641_24270_+, bin_176_contig15_23331_23615_+, bin_176_contig15_24281_24688_+, bin_176_contig15_16043_16795_+, bin_176_contig15_15056_16024_+, bin_176_contig15_14255_14902_+